Organism: Mus musculus
Category: Metabolic
Propagated by homology from PW038507

## Summary
A triglyceride (TG, triacylglycerol, TAG, or triacylglyceride) is an ester derived from glycerol and three fatty acids. Triglycerides are the main constituents of body fat in humans and other animals, as well as vegetable fat. They are also present in the blood to enable the bidirectional transference of adipose fat and blood glucose from the liver, and are a major component of human skin oils. (Wikipedia) De novo biosynthesis of triglycerides is also known as the phosphatidic acid pathway, and it is mainly associated with the liver and adipose tissue. All membrane-localized enzymes are coloured dark green in the image. First, dihydroxyacetone phosphate (or glycerone phosphate) from glycolysis is used by the cytosolic enzyme glycerol-3-phosphate dehydrogenase [NAD(+)] to synthesize sn-glycerol 3-phosphate. Second, the mitochondrial outer membrane enzyme glycerol-3-phosphate acyltransferase esterifies an acyl-group to the sn-1 position of sn-glycerol 3-phosphate to form 1-acyl-sn-glycerol 3-phosphate (lysophosphatidic acid or LPA). The next three steps are localized to the endoplasmic reticulum membrane. The enzyme 1-acyl-sn-glycerol-3-phosphate acyltransferase converts LPA into phosphatidic acid (1,2-diacyl-sn-glycerol 3-phosphate) by esterifying an acyl-group to the sn-2 position of the glycerol backbone. Next, magnesium-dependent phosphatidate phosphatase catalyzes the conversion of phosphatidic acid into diacylglycerol. Last, the enzyme diacylglycerol O-acyltransferase synthesizes triacylglycerol from diacylglycerol and a fatty acyl-CoA.

## Proteins
Glycerol-3-phosphate dehydrogenase [NAD(+)], cytoplasmic (Gpd1, P13707)

## Metabolites
Coenzyme A; Decanoyl-CoA; DG(8:0/i-15:0/0:0); Dihydroxyacetone phosphate; Glycerol 3-phosphate; Hydrogen Ion; Isopentadecanoyl-CoA; LysoPA(8:0/0:0); NAD; NADH; Octanoyl-CoA; PA(8:0/i-15:0); Phosphate; TG(8:0/i-15:0/10:0); Water

## Reactions among these elements
1. Dihydroxyacetone phosphate + NADH => Glycerol 3-phosphate + NAD; enzyme: Glycerol-3-phosphate dehydrogenase [NAD(+)], cytoplasmic (Gpd1)
2. Octanoyl-CoA + Glycerol 3-phosphate => Coenzyme A + LysoPA(8:0/0:0); enzyme: Glycerol-3-phosphate acyltransferase (Gpam)
3. LysoPA(8:0/0:0) + Isopentadecanoyl-CoA => Coenzyme A + PA(8:0/i-15:0); enzyme: 1-Acyl-sn-glycerol-3-phosphate acyltransferase (Agpat2)
4. PA(8:0/i-15:0) + Water => DG(8:0/i-15:0/0:0) + Phosphate; enzyme: Phosphatidate phosphatase (Lpin1)
5. DG(8:0/i-15:0/0:0) + Decanoyl-CoA => TG(8:0/i-15:0/10:0) + Coenzyme A; enzyme: Diacylglycerol O-acyltransferase

Pathway: De Novo Triacylglycerol Biosynthesis TG(8:0/i-15:0/10:0) (PW147607)